Helicobacter typhlonius ATCC BAA 367 (ModelSEED/AGORA2_models): Lipopolysaccharide biosynthesis
Organism: Helicobacter typhlonius
4 reactions and 1 gene.
The model file names no subsystems; reactions are grouped by the subsystem or pathway that their identifiers have in BiGG, VMH, KEGG or MetaCyc, so a group may be only a fragment of its pathway.

- CMP-3-deoxy-D-manno-octulosonate + KDO-lipid IV(A) <-> CMP + proton + KDO(2)-lipid IV(A) in the cytoplasm. 3-deoxy-D-manno-octulosonic acid transferase (EC 2.4.99.13), no gene assigned. MetaNetX MNXR3620.
- D-Arabinose 5-phosphate + Water + Phosphoenolpyruvate <-> 3-Deoxy-D-manno-octulosonate 8-phosphate + hydrogenphosphate in the cytoplasm. 3-deoxy-D-manno-octulosonic-acid 8-phosphate synthease, reversible (EC 2.5.1.55), encoded by kdsA [BN2458_RS05525]. MetaNetX MNXR3176.
- Sedoheptulose 7-phosphate <-> D-Glycero-D-manno-heptose 7-phosphate in the cytoplasm. sedoheptulose 7-phosphate isomerase (reversible) (EC 5.3.1.-), no gene assigned. MetaNetX MNXR19002.
- dTDP-4-dehydro-6-deoxy-L-mannose(2-) + proton + Nicotinamide adenine dinucleotide phosphate - reduced <-> dTDP-L-rhamnose + Nicotinamide adenine dinucleotide phosphate in the cytoplasm. dTDP-4-dehydrorhamnose reductase, reversible (EC 1.1.1.133), no gene assigned. MetaNetX MNXR69950.